One subsystem of 699186.6 (emmamglass/PATHGENN), a genome-scale metabolic model of Enterococcus faecalis R712: 12 reactions and 13 genes.
The model file names no subsystems; reactions are grouped by the subsystem or pathway that their identifiers have in BiGG, VMH, KEGG or MetaCyc, so a group may be only a fragment of its pathway.
Identifiers like lpil:LIP_0154 are KEGG genes, often of other species, which seem to stand in for this genome's matching genes.

1. 5-Formyltetrahydrofolate Cyclo-Ligase, EC 6.3.3.2
   5-Formyltetrahydrofolate + ATP → 5-10-Methenyltetrahydrofolate + ADP + Phosphate  (cytosol)
   Genes: lpil:LIP_0154 or efa:EF2791 or lki:LKI_09915

2. Methenyltetrahydrofolate Cyclohydrolase, EC 3.5.4.9
   H+ + 10-Formyltetrahydrofolate ⇌ H2O + 5-10-Methenyltetrahydrofolate  (cytosol)
   Genes: efa:EF0978

3. Methylenetetrahydrofolate Dehydrogenase (Nadp+), EC 1.5.1.5
   NADPH + 5-10-Methenyltetrahydrofolate ⇌ NADP + 5-10-Methylenetetrahydrofolate  (cytosol)
   Genes: efa:EF0978

4. N2-Formyl-N1-(5-phospho-D-ribosyl)glycinamide formyltransferase, EC 2.1.2.2
   2 H+ + Tetrahydrofolate + N-Formyl-GAR ⇌ H2O + 5-10-Methenyltetrahydrofolate + GAR  (cytosol)
   Genes: efa:EF1779

5. 10-Formyltetrahydrofolate:L-methionyl-tRNA N-formyltransferase, EC 2.1.2.9
   10-Formyltetrahydrofolate + L-Methionyl-tRNA ⇌ N-Formylmethionyl-tRNA + H+ + Tetrahydrofolate  (cytosol)
   Genes: exm:U719_10860 or efq:DR75_1839 or eat:EAT1b_2867

6. Formate--Tetrahydrofolate Ligase, EC 6.3.4.3
   ATP + Formate + Tetrahydrofolate ⇌ ADP + Phosphate + 10-Formyltetrahydrofolate  (cytosol)
   Genes: efa:EF1725 or asac:ATHSA_0965

7. 5,6,7,8-Tetrahydrofolate:Nadp+ Oxidoreductase, EC 1.5.1.3
   Folate + 2 NADPH + 2 H+ ⇌ 2 NADP + Tetrahydrofolate  (cytosol)
   Genes: efa:EF1577 or magq:MGMAQ_1565 or dat:HRM2_08780

8. 5,6,7,8-tetrahydrofolate:NADP+ oxidoreductase, EC 1.5.1.3
   NADP + Tetrahydrofolate ⇌ NADPH + H+ + Dihydrofolate  (cytosol)
   Genes: efa:EF1577 or magq:MGMAQ_1565 or dat:HRM2_08780

9. Dihydrofolate:NAD+ oxidoreductase, EC 1.5.1.3
   NAD + Dihydrofolate ⇌ NADH + H+ + Folate  (cytosol)
   Genes: efa:EF1577 or magq:MGMAQ_1565 or dat:HRM2_08780

10. 5,6,7,8-Tetrahydrofolate:NAD+ oxidoreductase, EC 1.5.1.3
   2 NAD + Tetrahydrofolate ⇌ 2 NADH + 2 H+ + Folate  (cytosol)
   Genes: efa:EF1577 or magq:MGMAQ_1565 or dat:HRM2_08780

11. Dihydrofolate:NADP+ oxidoreductase, EC 1.5.1.3
   NADP + Dihydrofolate ⇌ NADPH + H+ + Folate  (cytosol)
   Genes: efa:EF1577 or magq:MGMAQ_1565 or dat:HRM2_08780

12. 5,6,7,8-Tetrahydrofolate:NAD+ oxidoreductase, EC 1.5.1.3
   NADH + H+ + Dihydrofolate ⇌ NAD + Tetrahydrofolate  (cytosol)
   Genes: efa:EF1577 or magq:MGMAQ_1565 or dat:HRM2_08780

Genes: lpil:LIP_0154, efa:EF2791, lki:LKI_09915, exm:U719_10860, efq:DR75_1839, eat:EAT1b_2867, efa:EF1725, asac:ATHSA_0965, efa:EF0978, efa:EF1577, magq:MGMAQ_1565, dat:HRM2_08780, efa:EF1779

Subsystem: One carbon pool by folate